blankName (saracardoso/Metabolic_Models): Starch and sucrose metabolism
Organism: Homo sapiens
38 reactions and 31 genes.

reaction | equation | compartment | EC | gene rule | PMID
MAR04122 | H2O + 2 NAD+ + UDP-glucose => 3 H+ + 2 NADH + UDP-glucuronate | cytosol | 1.1.1.22 | UGDH | 9737970, 9850599
MAR04837 | H2O + trehalose => 2 glucose | extracellular | 3.2.1.28 | TREH or PGGHG | 5125320, 8222277, 8773341, 9427547 Closed in the default model.
MAR09727 | UDP-glucose => H+ + UDP + glycogen | cytosol | 2.4.1.11 | GYS1 or GYS2 or PPP1R3C or PPP1R3B | - Closed in the default model.
MAR08568 | H2O + maltodecaose => fructose + maltononaose | cytosol | 3.2.1.1 | LYZL1 or AMY1B or AMY1C or AMY1A or AMY2B or AMY2A | - Closed in the default model.
MAR08570 | 2 H2O + maltononaose => 2 fructose + maltoheptaose | cytosol | 3.2.1.1 | LYZL1 or AMY1B or AMY1C or AMY1A or AMY2B or AMY2A | - Closed in the default model.
MAR08572 | H2O + maltoheptaose => fructose + maltohexaose | cytosol | 3.2.1.1 | LYZL1 or AMY1B or AMY1C or AMY1A or AMY2B or AMY2A | - Closed in the default model.
MAR08574 | H2O + maltohexaose => fructose + maltopentaose | cytosol | 3.2.1.1 | LYZL1 or AMY1B or AMY1C or AMY1A or AMY2B or AMY2A | - Closed in the default model.
MAR08576 | H2O + maltopentaose => fructose + maltotetraose | cytosol | 3.2.1.1 | LYZL1 or AMY1B or AMY1C or AMY1A or AMY2B or AMY2A | - Closed in the default model.
MAR08578 | H2O + maltotetraose => fructose + maltotriose | cytosol | 3.2.1.1 | LYZL1 or AMY1B or AMY1C or AMY1A or AMY2B or AMY2A | -
MAR08591 | H2O + maltotriose => glucose + maltose | cytosol | 3.2.1.20 | GANC or MGAM | -
MAR08582 | H2O + maltose => 2 fructose | cytosol | 3.2.1.1 | LYZL1 or AMY1B or AMY1C or AMY1A or AMY2B or AMY2A | - Closed in the default model.
MAR08587 | H2O + maltose => 2 glucose | cytosol | 3.2.1.20 | GANC or MGAM | - Closed in the default model.
MAR08580 | H2O + maltotriose => fructose + maltose | cytosol | 3.2.1.1 | LYZL1 or AMY1B or AMY1C or AMY1A or AMY2B or AMY2A | - Closed in the default model.
MAR08569 | H2O + maltodecaose => glucose + maltononaose | extracellular | 3.2.1.1 | LYZL1 or AMY1B or AMY1C or AMY1A or AMY2B or AMY2A | - Closed in the default model.
MAR08571 | 2 H2O + maltononaose => 2 glucose + maltoheptaose | extracellular | 3.2.1.1 | LYZL1 or AMY1B or AMY1C or AMY1A or AMY2B or AMY2A | - Closed in the default model.
MAR08573 | H2O + maltoheptaose => glucose + maltohexaose | extracellular | 3.2.1.1 | LYZL1 or AMY1B or AMY1C or AMY1A or AMY2B or AMY2A | - Closed in the default model.
MAR08575 | H2O + maltohexaose => glucose + maltopentaose | extracellular | 3.2.1.1 | LYZL1 or AMY1B or AMY1C or AMY1A or AMY2B or AMY2A | - Closed in the default model.
MAR08577 | H2O + maltopentaose => glucose + maltotetraose | extracellular | 3.2.1.1 | LYZL1 or AMY1B or AMY1C or AMY1A or AMY2B or AMY2A | - Closed in the default model.
MAR08579 | H2O + maltotetraose => glucose + maltotriose | extracellular | 3.2.1.1 | LYZL1 or AMY1B or AMY1C or AMY1A or AMY2B or AMY2A | - Closed in the default model.
MAR08581 | H2O + maltotriose => glucose + maltose | extracellular | 3.2.1.1 | LYZL1 or AMY1B or AMY1C or AMY1A or AMY2B or AMY2A | - Closed in the default model.
MAR03989 | H2O + maltose => 2 glucose | extracellular | 3.2.1.20 | CAPN3 or GAA or GANC or MGAM | 1885588, 2141837, 3128290, 6362728, 7358666
MAR08592 | H2O + maltotriose => glucose + maltose | lysosome | 3.2.1.20 | GAA | - Closed in the default model.
MAR08589 | H2O + maltose => 2 glucose | lysosome | 3.2.1.20 | GAA | - Closed in the default model.
MAR08583 | 8 H2O + starch structure 1 => 8 glucose + starch structure 2 | extracellular | 3.2.1.3 | MGAM | - Closed in the default model.
MAR08584 | H2O + starch structure 2 => glucose + maltose | extracellular | 3.2.1.10 | SI | - Closed in the default model.
Alpha-Amylase, Extracellular (Glygn2 -> Glygn4) | 8 H2O + glycogenin G4G7 => 8 glucose + Glycogen, Structure 4 (Glycogenin-1,6-{2[1,4-Glc], [1,4-Glc]}) | extracellular | 3.2.1.1 | (SLC7A9 and SLC3A1) or SLC3A2 or AMY1B or AMY1C or AMY1A or AMY2B or AMY2A | - Closed in the default model.
Oligo-1, 6-Glucosidase (Glygn4 -> Glygn5), Extracellular | H2O + Glycogen, Structure 4 (Glycogenin-1,6-{2[1,4-Glc], [1,4-Glc]}) => glucose + Glycogen, Structure 5 (Glycogenin-2[1,4-Glc]) | extracellular | 3.2.1.10 | SI | - Closed in the default model.
Alpha, Alpha-Trehalase | H2O + trehalose => 2 glucose | cytosol | 3.2.1.28 | TREH or PGGHG | - Closed in the default model.
UDPglucose Pyrophosphohydrolase | H2O + UDP-glucose => 2 H+ + UMP + glucose-1-phosphate | extracellular | 3.6.1.45 | ENPP3 or ENPP1 | 11579996, 11946484, 12429023, 12846830, 1315502, 2822037, 2848456, 3001038, 4403504, 7532398, 7860751, 8001561
MAR05395 | glycogenin + 8 UDP-glucose => glycogenin G8 + 8 H+ + 8 UDP | cytosol | 2.4.1.186 | GYG2 or GYG1 | 12133002, 4475632, 5810070
MAR05396 | glycogenin G8 + 3 UDP-glucose => glycogenin G11 + 3 H+ + 3 UDP | cytosol | 2.4.1.11 | GYG2 or GYS1 or GYS2 or GYG1 | 12133002, 4475632, 5810070
MAR05397 | glycogenin G11 => glycogenin G4G7 | cytosol | 2.4.1.18 | GBE1 | 12133002, 4475632, 5810070
MAR05398 | glycogenin G4G7 + 3 Pi => 3 glucose-1-phosphate + glycogenin G4G4 | cytosol | 2.4.1.1 | PYGM or PYGL or PYGB | 12133002, 4475632, 5810070
MAR08585 | 1,3-bisphospho-D-glycerate + glucose-1-phosphate => 3-phospho-D-glycerate + glucose-1,6-bisphosphate | cytosol | 2.7.1.106 | PGM2L1 | -
MAR05399 | glycogenin G4G4 => glycogenin G7G1 | cytosol | 2.4.1.25 | AGL | 12133002, 4475632, 5810070
MAR05400 | glycogenin G7G1 + H2O => glucose + glycogenin G7 | cytosol | 3.2.1.33 | AGL | 12133002, 4475632, 5810070
MAR05401 | glycogenin G7 + 7 Pi => 7 glucose-1-phosphate + glycogenin | cytosol | 2.4.1.1 | PYGM or PYGL or PYGB | 12133002, 4475632, 5810070
Glycogen Debranching Enzyme | glycogenin G4G4 + H2O => glucose + glycogenin G7 | cytosol | 3.2.1.33 | AGL | 1374391

Genes: CAPN3, GAA, GANC, MGAM, UGDH, TREH, PGGHG, GYG2, GYG1, GYS1, GYS2, PPP1R3C, PPP1R3B, GBE1, PYGM, PYGL, PYGB, AGL, LYZL1, AMY1B, AMY1C, AMY1A, AMY2B, AMY2A, SI, PGM2L1, SLC7A9, SLC3A1, SLC3A2, ENPP3, ENPP1